2-Oxocarboxylic acid metabolism in an organism or community that the file does not name
Subsystem of Model Exported from COBRA Toolbox (emilpaulitz/PCM), a genome-scale metabolic model of an organism or community that the file does not name. It holds 103 reactions and 37 genes.

- 2-(3'-Methylthio)propylmalic acid -> 3-(3'-Methylthio)propylmalic acid in the chloroplast. 2-(3'-methylthio)propylmalate hydroxymutase, encoded by ATBur_0_2G41840. Imported from aragem model, gpr from Uniprot
- 2-(3'-Methylthio)propylmalic acid -> 3-(3'-Methylthio)propylmalic acid in the chloroplast. 2-(3'-methylthio)propylmalate hydroxymutase, encoded by ATBur_0_3G53930. Imported from aragem model, gpr from Uniprot
- 2-(3'-Methylthio)propylmalic acid -> 3-(3'-Methylthio)propylmalic acid in the chloroplast. 2-(3'-methylthio)propylmalate hydroxymutase, encoded by ATBur_0_4G20520. Imported from aragem model, gpr from Uniprot
- 2-(4'-Methylthio)butylmalic acid -> 3-(4'-Methylthio)butylmalic acid in the chloroplast. 2-(3'-methylthio)butylmalate hydroxymutase, encoded by ATBur_0_2G41840. Imported from aragem model, gpr from Uniprot
- 2-(4'-Methylthio)butylmalic acid -> 3-(4'-Methylthio)butylmalic acid in the chloroplast. 2-(3'-methylthio)butylmalate hydroxymutase, encoded by ATBur_0_3G53930. Imported from aragem model, gpr from Uniprot
- 2-(4'-Methylthio)butylmalic acid -> 3-(4'-Methylthio)butylmalic acid in the chloroplast. 2-(3'-methylthio)butylmalate hydroxymutase, encoded by ATBur_0_4G20520. Imported from aragem model, gpr from Uniprot
- 2-(5'-Methylthio)pentylmalic acid -> 3-(5'-Methylthio)pentylmalic acid in the chloroplast. 2-(3'-methylthio)pentylmalate hydroxymutase, encoded by ATBur_0_2G41840. Imported from aragem model, gpr from Uniprot
- 2-(5'-Methylthio)pentylmalic acid -> 3-(5'-Methylthio)pentylmalic acid in the chloroplast. 2-(3'-methylthio)pentylmalate hydroxymutase, encoded by ATBur_0_3G53930. Imported from aragem model, gpr from Uniprot
- 2-(5'-Methylthio)pentylmalic acid -> 3-(5'-Methylthio)pentylmalic acid in the chloroplast. 2-(3'-methylthio)pentylmalate hydroxymutase, encoded by ATBur_0_4G20520. Imported from aragem model, gpr from Uniprot
- 2-(6'-Methylthio)hexylmalic acid -> 3-(6'-Methylthio)hexylmalic acid in the chloroplast. 2-(3'-methylthio)hexylmalate hydroxymutase, encoded by ATBur_0_2G41840. Imported from aragem model, gpr from Uniprot
- 2-(6'-Methylthio)hexylmalic acid -> 3-(6'-Methylthio)hexylmalic acid in the chloroplast. 2-(3'-methylthio)hexylmalate hydroxymutase, encoded by ATBur_0_3G53930. Imported from aragem model, gpr from Uniprot
- 2-(6'-Methylthio)hexylmalic acid -> 3-(6'-Methylthio)hexylmalic acid in the chloroplast. 2-(3'-methylthio)hexylmalate hydroxymutase, encoded by ATBur_0_4G20520. Imported from aragem model, gpr from Uniprot
- 2-(7'-Methylthio)heptylmalic acid -> 3-(7'-Methylthio)heptylmalic acid in the chloroplast. 2-(3'-methylthio)heptylmalate hydroxymutase, encoded by ATBur_0_2G41840. Imported from aragem model, gpr from Uniprot
- 2-(7'-Methylthio)heptylmalic acid -> 3-(7'-Methylthio)heptylmalic acid in the chloroplast. 2-(3'-methylthio)heptylmalate hydroxymutase, encoded by ATBur_0_3G53930. Imported from aragem model, gpr from Uniprot
- 2-(7'-Methylthio)heptylmalic acid -> 3-(7'-Methylthio)heptylmalic acid in the chloroplast. 2-(3'-methylthio)heptylmalate hydroxymutase, encoded by ATBur_0_4G20520. Imported from aragem model, gpr from Uniprot
- 2 Pyruvate + H+, proton -> 2-Acetolactate + CO2, carbon dioxide in the chloroplast. pyruvate:pyruvate acetaldehydetransferase (decarboxylating); (EC 2.2.1.6), encoded by ATBur_0_3G43990.
- ThPP, Thiamine pyrophosphate + 2-Acetolactate -> Pyruvate + 2-(alpha-Hydroxyethyl)thiamine diphosphate in the chloroplast. (S)-2-Acetolactate pyruvate-lyase (carboxylating) (EC 2.2.1.6), encoded by ATBur_0_3G43990.
- Pyruvate + 2-(alpha-Hydroxyethyl)thiamine diphosphate -> ThPP, Thiamine pyrophosphate + 2-Acetolactate in the chloroplast. (S)-2-Acetolactate pyruvate-lyase (carboxylating) (reversible) (EC 2.2.1.6), encoded by ATBur_0_3G43990.
- H2O, water + Pyruvate + [FA0705] CoA 2:0 [Acetyl coenzyme A] + H+, proton -> (R)-2-Methylmalate + CoA in the chloroplast. rxn05109, no gene assigned. Evidence and GPR from Uniprot or BRENDA
- (R)-2-Methylmalate -> H2O, water + 2-Methylmaleate in the chloroplast. (R)-2-methylmalate hydro-lyase (2-methylmaleate-forming), encoded by ATBur_0_4G20520. Evidence and GPR from Uniprot or BRENDA
- H2O, water + [FA0705] CoA 2:0 [Acetyl coenzyme A] + Oxaloacetate -> H+, proton + Citrate + CoA in the chloroplast. acetyl-CoA:oxaloacetate C-acetyltransferase (thioester-hydrolysing) (EC 2.3.3.1, 2.3.3.3, 2.3.3.5, 2.3.3.16), no gene assigned.
- [FA0705] CoA 2:0 [Acetyl coenzyme A] + Glutamate + H+, proton -> N-Acetyl-L-glutamate + CoA in the chloroplast. acetyl-CoA:L-glutamate N-acetyltransferase, encoded by ATBur_0_4G44810.
- N-Acetyl-L-glutamate + CoA -> [FA0705] CoA 2:0 [Acetyl coenzyme A] + Glutamate + H+, proton in the chloroplast. acetyl-CoA:L-glutamate N-acetyltransferase (reversible), encoded by ATBur_0_4G44810.
- H2O, water + [FA0705] CoA 2:0 [Acetyl coenzyme A] + 3-Methyl-2-oxobutanoate -> H+, proton + alpha-Isopropylmalate + CoA in the chloroplast. acetyl-CoA:3-methyl-2-oxobutanoate C-acetyltransferase (thioester-hydrolysing, carboxymethyl-forming); (EC 2.3.3.13), encoded by ATBur_0_1G27030.
- NADH + 2 H+, proton + 2-Oxobutanoate + CO2, carbon dioxide -> D-erythro-3-Methylmalate + NAD+ in the chloroplast. (2R,3S)-3-methylmalate:NAD+ oxidoreductase, encoded by ATBur_0_1G72410.
- D-erythro-3-Methylmalate + NAD+ -> NADH + 2 H+, proton + 2-Oxobutanoate + CO2, carbon dioxide in the chloroplast. (2R,3S)-3-methylmalate:NAD+ oxidoreductase (reversible), encoded by ATBur_0_1G72410.
- 3 H+, proton + 2-Oxoadipate + CoA + NAD+ -> NADH + Glutaryl-CoA + CO2, carbon dioxide in the chloroplast. 2-oxoadipate dehydrogenase complex, encoded by ATBur_0_1G21660. Imported from aragem model, gpr from Uniprot
- NADPH + alpha-Ketoglutarate, 2-Oxoglutarate + CO2, carbon dioxide -> NADP+ + Isocitrate in the chloroplast. Isocitrate:NADP+ oxidoreductase (decarboxylating) (reversible) (EC 1.1.1.42), no gene assigned.
- NADP+ + Isocitrate -> NADPH + alpha-Ketoglutarate, 2-Oxoglutarate + CO2, carbon dioxide in the chloroplast. Isocitrate:NADP+ oxidoreductase (decarboxylating) (EC 1.1.1.42), no gene assigned.
- alpha-Ketoglutarate, 2-Oxoglutarate + Aspartate -> Glutamate + Oxaloacetate in the chloroplast. L-Aspartate:2-oxoglutarate aminotransferase (EC 2.6.1.1), encoded by ATBur_0_2G21850.
- Glutamate + Oxaloacetate -> alpha-Ketoglutarate, 2-Oxoglutarate + Aspartate in the chloroplast. L-Aspartate:2-oxoglutarate aminotransferase (reversible) (EC 2.6.1.1), encoded by ATBur_0_2G21850.
- alpha-Ketoglutarate, 2-Oxoglutarate + Aspartate -> Glutamate + Oxaloacetate in the chloroplast. L-Aspartate:2-oxoglutarate aminotransferase (EC 2.6.1.1), encoded by ATBur_0_4G39080.
- Glutamate + Oxaloacetate -> alpha-Ketoglutarate, 2-Oxoglutarate + Aspartate in the chloroplast. L-Aspartate:2-oxoglutarate aminotransferase (reversible) (EC 2.6.1.1), encoded by ATBur_0_4G39080.
- alpha-Ketoglutarate, 2-Oxoglutarate + Phenylalanine -> Glutamate + Phenylpyruvate in the chloroplast. L-Phenylalanine:2-oxoglutarate aminotransferase (EC 2.6.1.1, 2.6.1.9), encoded by ATBur_0_2G21850.
- Glutamate + Phenylpyruvate -> alpha-Ketoglutarate, 2-Oxoglutarate + Phenylalanine in the chloroplast. L-Phenylalanine:2-oxoglutarate aminotransferase (reversible) (EC 2.6.1.1, 2.6.1.9), encoded by ATBur_0_2G21850.
- alpha-Ketoglutarate, 2-Oxoglutarate + Phenylalanine -> Glutamate + Phenylpyruvate in the chloroplast. L-Phenylalanine:2-oxoglutarate aminotransferase (EC 2.6.1.1, 2.6.1.9), encoded by ATBur_0_4G39080.
- Glutamate + Phenylpyruvate -> alpha-Ketoglutarate, 2-Oxoglutarate + Phenylalanine in the chloroplast. L-Phenylalanine:2-oxoglutarate aminotransferase (reversible) (EC 2.6.1.1, 2.6.1.9), encoded by ATBur_0_4G39080.
- alpha-Ketoglutarate, 2-Oxoglutarate + L-Leucine -> Glutamate + 4-Methyl-2-oxopentanoate in the chloroplast. L-Leucine:2-oxoglutarate aminotransferase (EC 2.6.1.42), encoded by ATBur_0_3G45090.
- Glutamate + 4-Methyl-2-oxopentanoate -> alpha-Ketoglutarate, 2-Oxoglutarate + L-Leucine in the chloroplast. L-Leucine:2-oxoglutarate aminotransferase (reversible) (EC 2.6.1.42), encoded by ATBur_0_3G45090.
- alpha-Ketoglutarate, 2-Oxoglutarate + L-Valine -> Glutamate + 3-Methyl-2-oxobutanoate in the chloroplast. L-Valine:2-oxoglutarate aminotransferase (EC 2.6.1.42), encoded by ATBur_0_3G45090.
- Glutamate + 3-Methyl-2-oxobutanoate -> alpha-Ketoglutarate, 2-Oxoglutarate + L-Valine in the chloroplast. L-Valine:2-oxoglutarate aminotransferase (reversible) (EC 2.6.1.42), encoded by ATBur_0_3G45090.
- alpha-Ketoglutarate, 2-Oxoglutarate + H+, proton + L-Isoleucine -> Glutamate + (S)-3-Methyl-2-oxopentanoic acid in the chloroplast. L-Isoleucine:2-oxoglutarate aminotransferase (EC 2.6.1.42), encoded by ATBur_0_3G45090.
- Glutamate + (S)-3-Methyl-2-oxopentanoic acid -> alpha-Ketoglutarate, 2-Oxoglutarate + H+, proton + L-Isoleucine in the chloroplast. L-Isoleucine:2-oxoglutarate aminotransferase (reversible) (EC 2.6.1.42), encoded by ATBur_0_3G45090.
- alpha-Ketoglutarate, 2-Oxoglutarate + H+, proton + N-Acetylornithine -> Glutamate + N-Acetyl-L-glutamate 5-semialdehyde in the chloroplast. N2-Acetyl-L-ornithine:2-oxoglutarate aminotransferase (EC 2.6.1.11), encoded by ATBur_0_1G72450.
- Glutamate + H+, proton + N-Acetylornithine -> L-Ornithine + N-Acetyl-L-glutamate in the chloroplast. N2-Acetyl-L-ornithine:L-glutamate N-acetyltransferase (EC 2.3.1.35), no gene assigned.
- Adenosine 5-triphosphate + H+, proton + N-Acetyl-L-glutamate -> Adenosine 5-diphosphate + N-Acetyl-L-glutamate 5-phosphate in the chloroplast. ATP:N-acetyl-L-glutamate 5-phosphotransferase (EC 2.7.2.8), encoded by ATBur_0_3G52600.
- Adenosine 5-diphosphate + N-Acetyl-L-glutamate 5-phosphate -> Adenosine 5-triphosphate + H+, proton + N-Acetyl-L-glutamate in the chloroplast. ATP:N-acetyl-L-glutamate 5-phosphotransferase (reversible) (EC 2.7.2.8), encoded by ATBur_0_3G52600.
- Adenosine 5-triphosphate + Aspartate -> Adenosine 5-diphosphate + Aspartyl-4-phosphate in the chloroplast. ATP:L-aspartate 4-phosphotransferase (EC 2.7.2.4), encoded by ATBur_0_1G37760.
- NADPH + H+, proton + Aspartyl-4-phosphate -> NADP+ + Orthophosphate + Aspartate 4-semialdehyde in the chloroplast. L-Aspartate-4-semialdehyde:NADP+ oxidoreductase (phosphorylating) (reversible) (EC 1.2.1.11), no gene assigned.
- NADP+ + Orthophosphate + Aspartate 4-semialdehyde -> NADPH + H+, proton + Aspartyl-4-phosphate in the chloroplast. L-Aspartate-4-semialdehyde:NADP+ oxidoreductase (phosphorylating) (EC 1.2.1.11), no gene assigned.
- 3 H+, proton + 2-Oxoadipate + CoA + NAD+ -> NADH + Glutaryl-CoA + CO2, carbon dioxide in the chloroplast. 2-oxoadipate dehydrogenase complex, encoded by ATBur_0_1G24940. Imported from aragem model, gpr from Uniprot
- 3 H+, proton + 2-Oxoadipate + CoA + NAD+ -> NADH + Glutaryl-CoA + CO2, carbon dioxide in the chloroplast. 2-oxoadipate dehydrogenase complex, encoded by ATBur_0_1G41780. Imported from aragem model, gpr from Uniprot
- 3 H+, proton + 2-Oxoadipate + CoA + NAD+ -> NADH + Glutaryl-CoA + CO2, carbon dioxide in the chloroplast. 2-oxoadipate dehydrogenase complex, encoded by ATBur_0_1G52280. Imported from aragem model, gpr from Uniprot
- 3 H+, proton + 2-Oxoadipate + CoA + NAD+ -> NADH + Glutaryl-CoA + CO2, carbon dioxide in the chloroplast. 2-oxoadipate dehydrogenase complex, encoded by ATBur_0_1G71390. Imported from aragem model, gpr from Uniprot
- 3 H+, proton + 2-Oxoadipate + CoA + NAD+ -> NADH + Glutaryl-CoA + CO2, carbon dioxide in the chloroplast. 2-oxoadipate dehydrogenase complex, encoded by ATBur_0_3G20870. Imported from aragem model, gpr from Uniprot
- 3 H+, proton + 2-Oxoadipate + CoA + NAD+ -> NADH + Glutaryl-CoA + CO2, carbon dioxide in the chloroplast. 2-oxoadipate dehydrogenase complex, encoded by ATBur_0_3G35640. Imported from aragem model, gpr from Uniprot
- 3 H+, proton + 2-Oxoadipate + CoA + NAD+ -> NADH + Glutaryl-CoA + CO2, carbon dioxide in the chloroplast. 2-oxoadipate dehydrogenase complex, encoded by ATBur_0_3G51780. Imported from aragem model, gpr from Uniprot
- NADP+ + Orthophosphate + H+, proton + N-Acetyl-L-glutamate 5-semialdehyde -> NADPH + N-Acetyl-L-glutamate 5-phosphate in the chloroplast. N-acetyl-L-glutamate-5-semialdehyde:NADP+ 5-oxidoreductase (phosphrylating) (EC 1.2.1.38), encoded by ATBur_0_2G19660.
- NADPH + N-Acetyl-L-glutamate 5-phosphate -> NADP+ + Orthophosphate + H+, proton + N-Acetyl-L-glutamate 5-semialdehyde in the chloroplast. N-acetyl-L-glutamate-5-semialdehyde:NADP+ 5-oxidoreductase (phosphrylating) (reversible) (EC 1.2.1.38), encoded by ATBur_0_2G19660.
- 2 H+, proton + alpha-Isopropylmalate -> H2O, water + 2-Isopropylmaleate in the chloroplast. 2-Isopropylmalate hydro-lyase (EC 4.2.1.33), encoded by ATBur_0_2G41830 and ATBur_0_4G20520.
- H2O, water + N-Acetylornithine -> Acetate + L-Ornithine + H+, proton in the chloroplast. N2-acetyl-L-ornithine amidohydrolase, no gene assigned. Evidence and GPR from Uniprot or BRENDA
- 2 H+, proton + (2R,3S)-3-Isopropylmalate -> H2O, water + 2-Isopropylmaleate in the chloroplast. 3-Isopropylmalate hydro-lyase (EC 4.2.1.33), encoded by ATBur_0_2G41830 and ATBur_0_4G20520.
- H2O, water + [FA0705] CoA 2:0 [Acetyl coenzyme A] + 3-Methyl-2-oxobutanoate -> H+, proton + alpha-Isopropylmalate + CoA in the chloroplast. acetyl-CoA:3-methyl-2-oxobutanoate C-acetyltransferase (thioester-hydrolysing, carboxymethyl-forming); (EC 2.3.3.13), encoded by ATBur_0_1G66160.
- H+, proton + (2R,3S)-3-Isopropylmalate + NAD+ -> NADH + (2S)-2-Isopropyl-3-oxosuccinate in the chloroplast. (2R,3S)-3-isopropylmalate:NAD+ oxidoreductase (EC 1.1.1.85), encoded by ATBur_0_1G72410.
- (2S)-2-Isopropyl-3-oxosuccinate -> H+, proton + 4-Methyl-2-oxopentanoate + CO2, carbon dioxide in the chloroplast. 2-Oxo-4-methyl-3-carboxypentanoate decarboxylation (EC 1.1.1.85), encoded by ATBur_0_1G72410.
- NADPH + H+, proton + 3-Hydroxy-3-methyl-2-oxobutanoic acid -> NADP+ + (R)-2,3-dihydroxy-3-methylbutanoate in the chloroplast. (R)-2,3-Dihydroxy-3-methylbutanoate:NADP+ oxidoreductase (isomerizing) (reversible) (EC 1.1.1.86), encoded by ATBur_0_3G53580.
- NADP+ + (R)-2,3-dihydroxy-3-methylbutanoate -> NADPH + H+, proton + 3-Hydroxy-3-methyl-2-oxobutanoic acid in the chloroplast. (R)-2,3-Dihydroxy-3-methylbutanoate:NADP+ oxidoreductase (isomerizing) (EC 1.1.1.86), encoded by ATBur_0_3G53580.
- NADPH + H+, proton + (R)-3-Hydroxy-3-methyl-2-oxopentanoate -> NADP+ + (R)-2,3-Dihydroxy-3-methylpentanoate in the chloroplast. (R)-2,3-Dihydroxy-3-methylpentanoate:NADP+ oxidoreductase (isomerizing) (reversible) (EC 1.1.1.86), encoded by ATBur_0_3G53580.
- NADP+ + (R)-2,3-Dihydroxy-3-methylpentanoate -> NADPH + H+, proton + (R)-3-Hydroxy-3-methyl-2-oxopentanoate in the chloroplast. (R)-2,3-Dihydroxy-3-methylpentanoate:NADP+ oxidoreductase (isomerizing) (EC 1.1.1.86), encoded by ATBur_0_3G53580.
- Pyruvate + 2 H+, proton + 2-Oxobutanoate -> (S)-2-Aceto-2-hydroxybutanoate + CO2, carbon dioxide in the chloroplast. pyruvate:2-oxobutanoate acetaldehydetransferase (decarboxylating) (EC 2.2.1.6), encoded by ATBur_0_3G43990.
- (S)-2-Aceto-2-hydroxybutanoate -> (R)-3-Hydroxy-3-methyl-2-oxopentanoate in the chloroplast. (S)-2-Aceto-2-hydroxybutanoate:NADP+ oxidoreductase (isomerizing) (EC 1.1.1.86), encoded by ATBur_0_3G53580.
- (R)-3-Hydroxy-3-methyl-2-oxopentanoate -> (S)-2-Aceto-2-hydroxybutanoate in the chloroplast. (S)-2-Aceto-2-hydroxybutanoate:NADP+ oxidoreductase (isomerizing) (reversible) (EC 1.1.1.86), encoded by ATBur_0_3G53580.
- (R)-2,3-Dihydroxy-3-methylpentanoate -> H2O, water + (S)-3-Methyl-2-oxopentanoic acid in the chloroplast. (R)-2,3-Dihydroxy-3-methylpentanoate hydro-lyase (EC 4.2.1.9), encoded by ATBur_0_3G33150.
- H2O, water + [FA0705] CoA 2:0 [Acetyl coenzyme A] + 3-Methyl-2-oxobutanoate -> H+, proton + alpha-Isopropylmalate + CoA in the chloroplast. acetyl-CoA:3-methyl-2-oxobutanoate C-acetyltransferase (thioester-hydrolysing, carboxymethyl-forming); (EC 2.3.3.13), encoded by ATBur_0_5G29790.
- alpha-Isopropylmalate -> (2R,3S)-3-Isopropylmalate in the chloroplast. (2R,3S)-3-isopropylmalate hydro-lyase (2-isopropylmaleate-forming) (reversible) (EC 4.2.1.33), encoded by ATBur_0_2G41830 and ATBur_0_4G20520.
- (2R,3S)-3-Isopropylmalate + NAD+ -> NADH + 4-Methyl-2-oxopentanoate + CO2, carbon dioxide in the chloroplast. (2R,3S)-3-isopropylmalate:NAD+ oxidoreductase (EC 1.1.1.85), encoded by ATBur_0_1G72410.
- 4-Methyl-2-oxopentanoate + CoA + NAD+ -> NADH + 3-Methylbutanoyl-CoA + CO2, carbon dioxide in the chloroplast. 4-methyl-2-oxopentanoate:NAD+ oxidoreductase (CoA-mehtylpropanoylating), no gene assigned. Evidence and GPR from Uniprot or BRENDA
- (2R,3S)-3-Isopropylmalate -> alpha-Isopropylmalate in the chloroplast. (2R,3S)-3-isopropylmalate hydro-lyase (2-isopropylmaleate-forming) (EC 4.2.1.33), encoded by ATBur_0_2G41830 and ATBur_0_4G20520.
- H2O, water + [FA0705] CoA 2:0 [Acetyl coenzyme A] + 3-Methyl-2-oxobutanoate -> H+, proton + alpha-Isopropylmalate + CoA in the chloroplast. acetyl-CoA:3-methyl-2-oxobutanoate C-acetyltransferase (thioester-hydrolysing, carboxymethyl-forming); (EC 2.3.3.13), encoded by ATBur_0_5G29800.
- H2O, water + cis-Aconitate -> Citrate in the chloroplast. citrate hydro-lyase (cis-aconitate-forming) (reversible) (EC 4.2.1.3), encoded by ATBur_0_2G13570.
- Citrate -> Isocitrate in the chloroplast. citrate hydroxymutase (EC 4.2.1.3), encoded by ATBur_0_2G13570.
- Isocitrate -> Citrate in the chloroplast. citrate hydroxymutase (reversible) (EC 4.2.1.3), encoded by ATBur_0_2G13570.
- Citrate -> H2O, water + cis-Aconitate in the chloroplast. citrate hydro-lyase (cis-aconitate-forming) (EC 4.2.1.3), encoded by ATBur_0_2G13570.
- H2O, water + cis-Aconitate -> Isocitrate in the chloroplast. isocitrate hydro-lyase (cis-aconitate-forming) (reversible) (EC 4.2.1.3), encoded by ATBur_0_2G13570.
- Isocitrate -> H2O, water + cis-Aconitate in the chloroplast. isocitrate hydro-lyase (cis-aconitate-forming) (EC 4.2.1.3), encoded by ATBur_0_2G13570.
- H2O, water + 2-Methylmaleate -> D-erythro-3-Methylmalate in the chloroplast. 2-methylmaleate hydratase;, encoded by ATBur_0_4G20520. Evidence and GPR from Uniprot or BRENDA
- H2O, water + 2-Isopropylmaleate -> 2 H+, proton + alpha-Isopropylmalate in the chloroplast. 2-Isopropylmalate hydro-lyase (reversible) (EC 4.2.1.33), encoded by ATBur_0_2G41830 and ATBur_0_4G20520.
- H2O, water + 2-Isopropylmaleate -> 2 H+, proton + (2R,3S)-3-Isopropylmalate in the chloroplast. 3-Isopropylmalate hydro-lyase (reversible) (EC 4.2.1.33), encoded by ATBur_0_2G41830 and ATBur_0_4G20520.
- H2O, water + 3-Methyl-2-oxobutanoate -> (R)-2,3-dihydroxy-3-methylbutanoate in the chloroplast. (R)-2,3-Dihydroxy-3-methylbutanoate hydro-lyase (reversible) (EC 4.2.1.9), encoded by ATBur_0_3G33150.
- (R)-2,3-dihydroxy-3-methylbutanoate -> H2O, water + 3-Methyl-2-oxobutanoate in the chloroplast. (R)-2,3-Dihydroxy-3-methylbutanoate hydro-lyase (EC 4.2.1.9), encoded by ATBur_0_3G33150.
- Glutamate + N-Acetyl-L-glutamate 5-semialdehyde -> alpha-Ketoglutarate, 2-Oxoglutarate + H+, proton + N-Acetylornithine in the chloroplast. N2-Acetyl-L-ornithine:2-oxoglutarate aminotransferase (reversible) (EC 2.6.1.11), encoded by ATBur_0_1G72450.
- alpha-Ketoglutarate, 2-Oxoglutarate + CoA + NAD+ -> NADH + H+, proton + Succinyl-CoA + CO2, carbon dioxide in the chloroplast. 2-oxoglutarate:NAD+ 2-oxidoreductase (CoA-succinylating);, encoded by ATBur_0_3G26140. Evidence and GPR from Uniprot or BRENDA
- Adenosine 5-triphosphate + Aspartate -> Adenosine 5-diphosphate + Aspartyl-4-phosphate in the chloroplast. ATP:L-aspartate 4-phosphotransferase (EC 2.7.2.4), encoded by ATBur_0_3G11090.
- Adenosine 5-triphosphate + Aspartate -> Adenosine 5-diphosphate + Aspartyl-4-phosphate in the chloroplast. ATP:L-aspartate 4-phosphotransferase (EC 2.7.2.4), encoded by ATBur_0_4G27040.
- Adenosine 5-triphosphate + Aspartate -> Adenosine 5-diphosphate + Aspartyl-4-phosphate in the chloroplast. ATP:L-aspartate 4-phosphotransferase (EC 2.7.2.4), encoded by ATBur_0_5G21210.
- L-Methionine + 2-Oxo acid -> L-Amino acid + 4-Methylthio-2-oxobutanoic acid in the chloroplast. L-methionine:2-oxo-acid aminotransferase, encoded by ATBur_0_3G45090. Evidence and GPR from Uniprot or BRENDA
- L-Amino acid + 2-Oxo-8-methylthiooctanoic acid -> 2-Oxo acid + Tetrahomomethionine in the chloroplast. tetrahomomethionine:2-oxo-acid aminotransferase, encoded by ATBur_0_2G17510. Imported from aragem model, gpr from Uniprot
- L-Amino acid + 2-Oxo-8-methylthiooctanoic acid -> 2-Oxo acid + Tetrahomomethionine in the chloroplast. tetrahomomethionine:2-oxo-acid aminotransferase, encoded by ATBur_0_2G21850. Imported from aragem model, gpr from Uniprot
- L-Amino acid + 2-Oxo-8-methylthiooctanoic acid -> 2-Oxo acid + Tetrahomomethionine in the chloroplast. tetrahomomethionine:2-oxo-acid aminotransferase, encoded by ATBur_0_2G27980. Imported from aragem model, gpr from Uniprot
- L-Amino acid + 2-Oxo-8-methylthiooctanoic acid -> 2-Oxo acid + Tetrahomomethionine in the chloroplast. tetrahomomethionine:2-oxo-acid aminotransferase, encoded by ATBur_0_3G45090. Imported from aragem model, gpr from Uniprot
- L-Amino acid + 2-Oxo-8-methylthiooctanoic acid -> 2-Oxo acid + Tetrahomomethionine in the chloroplast. tetrahomomethionine:2-oxo-acid aminotransferase, encoded by ATBur_0_4G39080. Imported from aragem model, gpr from Uniprot
- L-Amino acid + 2-Oxo-8-methylthiooctanoic acid -> 2-Oxo acid + Tetrahomomethionine in the chloroplast. tetrahomomethionine:2-oxo-acid aminotransferase, encoded by ATBur_0_4G42820. Imported from aragem model, gpr from Uniprot
- L-Amino acid + 2-Oxo-8-methylthiooctanoic acid -> 2-Oxo acid + Tetrahomomethionine in the chloroplast. tetrahomomethionine:2-oxo-acid aminotransferase, encoded by ATBur_0_5G56590. Imported from aragem model, gpr from Uniprot